One subsystem of SRR9220211.asm1 (Gibbons-Lab/2021_microbiome_course_data), a genome-scale metabolic model of an organism or community that the file does not name: 10 reactions and 11 genes.
The model file names no subsystems; reactions are grouped by the subsystem or pathway that their identifiers have in BiGG, VMH, KEGG or MetaCyc, so a group may be only a fragment of its pathway.

1. Citrate lyase, EC 4.1.3.6
   Citrate → Acetate + Oxaloacetate  (cytosol)
   Genes: (k141_270_28 and k141_270_29) or (k141_270_28 and k141_270_29 and k141_270_30)
   Rhea 10760, 10761; KEGG R00362; MetaNetX MNXR96731

2. Malate dehydrogenase, EC 1.1.1.299, 1.1.1.37
   L-Malate + NAD+ ⇌ H+ + NADH + Oxaloacetate  (cytosol)
   Genes: k141_677_24
   Rhea 21432, 21433; KEGG R00342; MetaNetX MNXR101439

3. FRD, EC 1.3.5.1
   FADH2 + Fumarate → FAD + Succinate  (cytosol)
   Genes: k141_382_16 or (k141_382_16 and k141_767_2)
   Rhea 30343, 30344; KEGG R00408; MetaNetX MNXR99636

4. Succinyl-CoA synthetase (ADP-forming), EC 6.2.1.5
   ATP + CoA + Succinate ⇌ ADP + Phosphate + Succinyl-CoA  (cytosol)
   Rhea 17661, 17662; KEGG R00405; MetaNetX MNXR104635

5. Fumarate reductase
   Fumarate + Menaquinol 8 → Menaquinone 8 + Succinate  (cytosol)
   Genes: k141_382_16 or (k141_382_16 and k141_767_2 and k141_767_3)
   Rhea 29215, 29216; MetaNetX MNXR99637

6. Fumarate reductase, EC 1.3.99.1
   2-Demethylmenaquinol 8 + Fumarate → 2-Demethylmenaquinone 8 + Succinate  (cytosol)
   Genes: k141_382_16 or (k141_382_16 and k141_767_2 and k141_767_3)
   MetaNetX MNXR99639

7. Isocitrate dehydrogenase (NADP), EC 1.1.1.42
   Isocitrate + NADP+ ⇌ 2-Oxoglutarate + CO2 + NADPH  (cytosol)
   Rhea 19629, 19630; KEGG R00267; MetaNetX MNXR100781

8. 2-Oxogluterate dehydrogenase, EC 1.2.1.52, 1.2.4.2, 1.8.1.4, 2.3.1.61
   2-Oxoglutarate + CoA + NAD+ → CO2 + NADH + Succinyl-CoA  (cytosol)
   Genes: k141_856_21 or k141_856_22 or (k141_207_16 and k141_856_22) or (k141_856_21 and k141_856_22)
   Rhea 27786, 27787; KEGG R08549; MetaNetX MNXR95655

9. 2 oxoglutarate decarboxylase, EC 4.1.1.71
   2-Oxoglutarate + H+ → CO2 + Succinic semialdehyde  (cytosol)
   Genes: k141_12_9
   Rhea 10524, 10525; KEGG R00272; MetaNetX MNXR102243

10. Succinate dehydrogenase, EC 1.3.5.1
   FADH2 + Fumarate → FAD + Succinate  (cytosol)
   Genes: k141_382_16 or (k141_382_16 and k141_767_2)
   Rhea 30343, 30344; KEGG R00408; MetaNetX MNXR99636

Subsystem: Citric Acid Cycle